Glycine, serine, alanine, and threonine metabolism in Prevotella veroralis DSM 19559
Subsystem of AGORA2 Prevotella veroralis DSM 19559, a genome-scale metabolic model of Prevotella veroralis DSM 19559, version 2.01. It holds 11 reactions and 16 genes.
Reactions are grouped by the subsystem they have in other AGORA2 strains.

reaction | equation | compartment | EC | gene rule | PMID
aspartate-semialdehyde dehydrogenase | L-Aspartate 4-semialdehyde + NADP+ + phosphate ⇌ 4-Phospho-L-aspartate + H+ + NADPH | cytoplasm | 1.2.1.11 | 1122993.3.406_2.peg | -
aspartate kinase | L-aspartate + ATP ⇌ 4-Phospho-L-aspartate + ADP | cytoplasm | 2.7.2.4 | 1122993.3.170.peg | -
3-Phospho-D-glycerateNAD+ 2-oxidoreductase | 3-Phospho-D-glycerate + NAD+ ⇌ 3-phosphonatooxypyruvate(3-) + H+ + NADH | cytoplasm | 1.1.1.95 | 1122993.3.1390.peg or 1122993.3.2167.peg | -
Phosphoserine Transaminase | 3-phosphonatooxypyruvate(3-) + L-glutamate → 2-Oxoglutarate + O-Phospho-L-serine | cytoplasm | 2.6.1.52 | 1122993.3.2166_2.peg | -
Phosphoserine Phosphatase (L-Serine) | H2O + O-Phospho-L-serine → phosphate + L-serine | cytoplasm | 3.1.3.3 | 1122993.3.1139_4.peg or 1122993.3.2385_4.peg | -
Glycine Hydroxymethyltransferase, Reversible | L-serine + 5,6,7,8-Tetrahydrofolate ⇌ Glycine + H2O + 5,10-Methylenetetrahydrofolate | cytoplasm | 2.1.2.1 | 1122993.3.1847.peg | -
glycine-cleavage complex | Glycine + H+ + Lipoylprotein → S-Aminomethyldihydrolipoylprotein + CO2 | cytoplasm | 1.4.4.2 | g.29670.CDS.1593 or g.29670.CDS.1464 | -
glycine cleavage complex | S-Aminomethyldihydrolipoylprotein + 5,6,7,8-Tetrahydrofolate → Dihydrolipolprotein + 5,10-Methylenetetrahydrofolate + Ammonium | cytoplasm | 2.1.2.10 | g.29670.CDS.1353 and g.29670.CDS.1201 | -
glycine-cleavage complex | Dihydrolipolprotein + NAD+ → H+ + Lipoylprotein + NADH | cytoplasm | 1.8.1.4 | g.29670.CDS.1604 or (unknown gene and g.29670.CDS.1353) or (g.29670.CDS.1593 and g.29670.CDS.1353 and g.29670.CDS.1464) | -
glycine C-acetyltransferase | Acetyl-CoA + Glycine ⇌ L-2-amino-3-oxobutanoic acid + CoA | cytoplasm | 2.3.1.29 | 1122993.3.2392_5.peg or 1122993.3.747_4.peg | -
L-threonine dehydrogenase | NAD+ + L-threonine → L-2-amino-3-oxobutanoic acid + H+ + NADH | cytoplasm | 1.1.1.103 | 1122993.3.746.peg | -